Sulfur cycle - Bacteroides parvus
KEGG pathway bhum01320
Organism: Bacteroides parvus (Prokaryotes > Bacteria > Bacteroidota > Bacteroides)
Projected from a reference pathway through KEGG orthologs, so not all of it need apply to this organism.
Class: Pathway map

Reactions:
  Sulfate => Adenylyl sulfate. ATP + Sulfate <=> Diphosphate + Adenylyl sulfate (R00529, EC 2.7.7.4). Catalysed by sulfate adenylyltransferase subunit 1: cysN (JXR92_010250); sulfate adenylyltransferase subunit 2: cysD (JXR92_010245).
  Adenylyl sulfate => 3'-Phosphoadenylyl sulfate. ATP + Adenylyl sulfate <=> ADP + 3'-Phosphoadenylyl sulfate (R00509, EC 2.7.1.25). Catalysed by adenylylsulfate kinase: cysC (JXR92_010240).
  Hydrogen sulfide => L-Cysteine. O-Acetyl-L-serine + Hydrogen sulfide <=> L-Cysteine + Acetate (R00897, EC 2.5.1.47). Catalysed by cysteine synthase: cysK (JXR92_003600), cysK (JXR92_008490).

Modules complete in this genome:
  Cysteine biosynthesis, serine => cysteine (M00021)
